One subsystem of AGORA2 Lactobacillus ruminis SPM0211, a genome-scale metabolic model of Lactobacillus ruminis SPM0211, version 2.01: 5 reactions and 2 genes.
Reactions are grouped by the subsystem they have in other AGORA2 strains.

1. GD1b synthase
   CMP-N-acetyl-beta-neuraminate(2-) + ganglioside GM1 <=> CMP + GD1b + proton  (cytoplasm)
   Genes: LRU_RS01845

2. GD2 synthase
   N-Acetyl-D-galactosaminyl-1,4-beta-N-acetylneuraminyl-2,3-alpha-D- galactosyl-1,4-beta-D-glucosylceramide + CMP-N-acetyl-beta-neuraminate(2-) <=> CMP + GD2 + proton  (cytoplasm)
   Genes: LRU_RS01845

3. GQ1 synthase
   CMP-N-acetyl-beta-neuraminate(2-) + GT1a <=> CMP + GQ1 + proton  (cytoplasm)
   Genes: LRU_RS01845

4. GT1b synthase
   CMP-N-acetyl-beta-neuraminate(2-) + N-acetylneuraminosyl-D-galactosyl-N-acetyl-D-galactosaminyl-(N-acetylneuraminosyl)-D-galactosyl-D-glucosylceramide dianion <=> CMP + GT1b + proton  (cytoplasm)
   Genes: LRU_RS01845

5. Sialidase, Cytosol (Neu2)
   GT1b + Water => N-acetylneuraminate + GD1b  (cytoplasm)
   Genes: LRU_RS06045
   MetaNetX MNXR85310

Subsystem: O-glycan degradation